Carbon fixation in photosynthetic organisms in Volvox carteri
Subsystem of Volvox_carteri_SEED_model (dengxiao01/model_contorl), a genome-scale metabolic model of Volvox carteri. It holds 7 reactions and 14 genes.
The model file names no subsystems; reactions are grouped by the subsystem or pathway that their identifiers have in BiGG, VMH, KEGG or MetaCyc, so a group may be only a fragment of its pathway.

1. 3 phospho D glycerate carboxy lyase dimerizing D ribulose 1 5 bisphosphate forming x0 (rxn00018_x0), EC 4.1.1.39
   H2O + CO2 + D-Ribulose 1,5-bisphosphate → 2 H+ + 2 3-Phosphoglycerate  (peroxisome_0)
   Genes: Vocar20003650m or Vocar20003703m or Vocar20003649m or Vocar20003629m or Vocar20003726m or Vocar20003556m or Vocar20003598m

2. ATP:D-ribulose-5-phosphate 1-phosphotransferase (rxn01111_d0), EC 2.7.1.19
   ATP + D-Ribulose5-phosphate → ADP + H+ + D-Ribulose 1,5-bisphosphate  (stroma_0)
   Genes: Vocar20006741m or Vocar20011034m

3. 3 phospho D glycerate carboxy lyase dimerizing D ribulose 1 5 bisphosphate forming d0 (rxn00018_d0), EC 4.1.1.39
   H2O + CO2 + D-Ribulose 1,5-bisphosphate → 2 H+ + 2 3-Phosphoglycerate  (stroma_0)
   Genes: Vocar20003650m or Vocar20003703m or Vocar20003649m or Vocar20003629m or Vocar20003726m or Vocar20003556m or Vocar20003598m

4. Sedoheptulose 1,7-bisphosphate D-glyceraldehyde-3-phosphate-lyase (rxn01334_c0), EC 4.1.2.-, 4.1.2.13
   Sedoheptulose 1,7-bisphosphate ⇌ Glycerone-phosphate + D-Erythrose4-phosphate  (cytosol_0)
   Genes: Vocar20003622m or Vocar20007428m or Vocar20004315m or Vocar20001339m

5. Sedoheptulose 1,7-bisphosphate D-glyceraldehyde-3-phosphate-lyase (rxn01334_d0), EC 4.1.2.-, 4.1.2.13
   Sedoheptulose 1,7-bisphosphate ⇌ Glycerone-phosphate + D-Erythrose4-phosphate  (stroma_0)
   Genes: Vocar20003622m or Vocar20007428m or Vocar20004315m or Vocar20001339m

6. Sedoheptulose 1,7-bisphosphate 1-phosphohydrolase (rxn01345_c0), EC 3.1.3.11, 3.1.3.37
   H2O + Sedoheptulose 1,7-bisphosphate ⇌ Phosphate + Sedoheptulose7-phosphate  (cytosol_0)
   Genes: Vocar20008027m

7. Sedoheptulose 1,7-bisphosphate 1-phosphohydrolase (rxn01345_d0), EC 3.1.3.11, 3.1.3.37
   H2O + Sedoheptulose 1,7-bisphosphate ⇌ Phosphate + Sedoheptulose7-phosphate  (stroma_0)
   Genes: Vocar20008027m

Genes: Vocar20003650m, Vocar20003703m, Vocar20003649m, Vocar20003629m, Vocar20003726m, Vocar20003556m, Vocar20003598m, Vocar20006741m, Vocar20011034m, Vocar20003622m, Vocar20007428m, Vocar20004315m, Vocar20001339m, Vocar20008027m